# Metabolic pathways - Yersinia pestis El Dorado (part 6 of 9)
KEGG pathway ypl01100
Organism: Yersinia pestis El Dorado (Prokaryotes > Bacteria > Enterobacteria > Yersinia)
Derived from the reference map by orthology, which does not show that the pathway is active here.

[Further reactions]
  Cob(II)yrinate a,c diamide <=> Adenosyl cobyrinate a,c diamide. 2 ATP + 2 Cob(II)yrinate a,c diamide + [Reduced NADPH---hemoprotein reductase] <=> 2 Triphosphate + 2 Adenosyl cobyrinate a,c diamide + [Oxidized NADPH---hemoprotein reductase] (R12184, EC 2.5.1.17). Catalysed by cob(I)alamin adenosyltransferase: cobO (CH46_2899).
  5-Carboxy-2-pentenoyl-CoA <=> (3S)-3-Hydroxyadipyl-CoA. 5-Carboxy-2-pentenoyl-CoA + H2O <=> (3S)-3-Hydroxyadipyl-CoA (R06942, EC 4.2.1.17). Catalysed by 3-hydroxyacyl-CoA dehydrogenase / enoyl-CoA hydratase / 3-hydroxybutyryl-CoA epimerase: fadJ; 3-hydroxyacyl-CoA dehydrogenase / enoyl-CoA hydratase / 3-hydroxybutyryl-CoA epimerase / enoyl-CoA isomerase: fadB.
  (3S)-3-Hydroxyadipyl-CoA <=> 3-Oxoadipyl-CoA. (3S)-3-Hydroxyadipyl-CoA + NAD+ <=> 3-Oxoadipyl-CoA + NADH + H+ (R06941, EC 1.1.1.35). Catalysed by 3-hydroxyacyl-CoA dehydrogenase / enoyl-CoA hydratase / 3-hydroxybutyryl-CoA epimerase: fadJ; 3-hydroxyacyl-CoA dehydrogenase / enoyl-CoA hydratase / 3-hydroxybutyryl-CoA epimerase / enoyl-CoA isomerase: fadB.
  3-Oxoadipyl-CoA <=> Succinyl-CoA. Succinyl-CoA + Acetyl-CoA <=> CoA + 3-Oxoadipyl-CoA (R00829, EC 2.3.1.16). Catalysed by acetyl-CoA acyltransferase: fadA, fadI.
  3,4-Dihydroxy-L-phenylalanine <=> 4,5-seco-Dopa. 3,4-Dihydroxy-L-phenylalanine + Oxygen <=> 4,5-seco-Dopa (R08836, EC 1.13.11.-). Catalysed by 4,5-DOPA dioxygenase extradiol: CH46_259.
  Coproporphyrin III <=> Fe-coproporphyrin III. Fe-coproporphyrin III + 2 H+ <=> Coproporphyrin III + Fe2+ (R11329, EC 4.99.1.9). Catalysed by protoporphyrin/coproporphyrin ferrochelatase: hemH.
  L-Leucine <=> 4-Methyl-2-oxopentanoate. L-Leucine + 2-Oxoglutarate <=> 4-Methyl-2-oxopentanoate + L-Glutamate (R01090, EC 2.6.1.42). Catalysed by branched-chain amino acid aminotransferase: ilvE.
  Oxaloacetate <=> L-Aspartate. L-Aspartate + 2-Oxoglutarate <=> Oxaloacetate + L-Glutamate (R00355, EC 2.6.1.1). Catalysed by aspartate aminotransferase: aspC.
  Pyruvate <=> L-Alanine. L-Alanine + 2-Oxoglutarate <=> Pyruvate + L-Glutamate (R00258, EC 2.6.1.2). Catalysed by alanine-synthesizing transaminase: CH46_2557.
  N-Acetyl-L-citrulline <=> L-Citrulline. N-Acetyl-L-citrulline + H2O <=> Acetate + L-Citrulline (R09107, EC 3.5.1.16). Catalysed by acetylornithine deacetylase: argE.
  Anthraniloyl-CoA <=> 2-Methylquinolin-4-ol. Anthraniloyl-CoA + 2 Malonyl-CoA <=> 2-Methylquinolin-4-ol + 3 CO2 + 3 CoA (R12049, EC 2.3.1.-). Catalysed by acyl carrier protein: acpP (CH46_3524).
  Indoleglycerol phosphate <=> Indole. Indoleglycerol phosphate <=> Indole + D-Glyceraldehyde 3-phosphate (R02340, EC 4.2.1.20). Catalysed by tryptophan synthase alpha chain: trpA; tryptophan synthase beta chain: trpB.
  Acetate <=> Acetyl-CoA. ATP + Acetate + CoA <=> AMP + Diphosphate + Acetyl-CoA (R00235, EC 6.2.1.1). Catalysed by acetyl-CoA synthetase: acs (CH46_661).
  CO2 <=> Formate. CO2 + Hydrogen <=> Formate (R12754, EC 1.17.98.5). Catalysed by formate dehydrogenase (hydrogenase) / hydrogen-dependent carbon dioxide reductase: CH46_571.
  5,10-Methylenetetrahydrofolate <=> 5-Methyltetrahydrofolate. 5-Methyltetrahydrofolate + NAD+ <=> 5,10-Methylenetetrahydrofolate + NADH + H+ (R07168, EC 1.5.1.54). Catalysed by methylenetetrahydrofolate reductase (NADH): CH46_624, metF (CH46_799).
  L-Lysine <=> Cadaverine. L-Lysine <=> Cadaverine + CO2 (R00462, EC 4.1.1.18). Catalysed by lysine decarboxylase: CH46_3597.
  Thiamin monophosphate <=> Thiamine. Thiamin monophosphate + H2O <=> Thiamine + Orthophosphate (R02135, EC 3.1.3.1, 3.1.3.100). Catalysed by alkaline phosphatase: CH46_2806; ribosome biogenesis GTPase / thiamine phosphate phosphatase: rsgA (CH46_551).
  L-Tryptophan <=> Tryptamine. L-Tryptophan <=> Tryptamine + CO2 (R00685, EC 4.1.1.105, 4.1.1.28). Catalysed by aromatic-L-amino-acid/L-tryptophan decarboxylase: CH46_3938.
  (S)-Allantoin <=> Allantoate. (S)-Allantoin + H2O <=> Allantoate (R02425, EC 3.5.2.5). Catalysed by allantoinase: CH46_2466.
  L-Threonine <=> 2-Oxobutanoate. L-Threonine <=> 2-Oxobutanoate + Ammonia (R00996, EC 4.3.1.19). Catalysed by threonine dehydratase: ilvA (CH46_1167), CH46_962.
  (Gal)1 (GlcNAc)2 (S)1 <=> (Gal)1 (GlcNAc)1 (S)1. G13074 + H2O <=> G01391 + N-Acetyl-D-glucosamine (R07809, EC 3.2.1.52). Catalysed by hexosaminidase: chb (CH46_2478).
  (Gal)1 (GlcNAc)2 (S)2 <=> (Gal)1 (GlcNAc)1 (S)1. G13073 + H2O <=> G01391 + N-Acetyl-D-glucosamine 6-sulfate (R07810, EC 3.2.1.52). Catalysed by hexosaminidase: chb.
  7,8-Dihydroneopterin 3'-triphosphate <=> 6-Pyruvoyltetrahydropterin. 7,8-Dihydroneopterin 3'-triphosphate <=> 6-Pyruvoyltetrahydropterin + Triphosphate (R04286, EC 4.2.3.12). Catalysed by 6-pyruvoyltetrahydropterin/6-carboxytetrahydropterin synthase: queD.
  N-Acetyl-D-mannosamine <=> N-Acetyl-D-mannosamine 6-phosphate. ATP + N-Acetyl-D-mannosamine <=> ADP + N-Acetyl-D-mannosamine 6-phosphate (R02705, EC 2.7.1.60). Catalysed by N-acylmannosamine kinase: nanK (CH46_2079).
  L-Tyrosine <=> Tyramine. L-Tyrosine <=> Tyramine + CO2 (R00736, EC 4.1.1.28). Catalysed by aromatic-L-amino-acid/L-tryptophan decarboxylase: CH46_3938.
  Ammonia <=> L-Glutamine. ATP + L-Glutamate + Ammonia <=> ADP + Orthophosphate + L-Glutamine (R00253, EC 6.3.1.2). Catalysed by glutamine synthetase: glnA (CH46_889).
  (2R)-3-Sulfolactate <=> 3-Sulfopyruvate. (2R)-3-Sulfolactate + NAD+ <=> 3-Sulfopyruvate + NADH + H+ (R07136, EC 1.1.1.37). Catalysed by malate dehydrogenase: mdh.
  3-Oxopropanoate <=> Acetyl-CoA. 3-Oxopropanoate + CoA + NAD+ <=> Acetyl-CoA + CO2 + NADH + H+ (R00705, EC 1.2.1.18, 1.2.1.27). Catalysed by malonate-semialdehyde dehydrogenase (acetylating) / methylmalonate-semialdehyde dehydrogenase: mmsA (CH46_2539).
  3-Oxopropanoate <=> Acetyl-CoA. 3-Oxopropanoate + CoA + NADP+ <=> Acetyl-CoA + CO2 + NADPH + H+ (R00706, EC 1.2.1.18). Catalysed by malonate-semialdehyde dehydrogenase (acetylating) / methylmalonate-semialdehyde dehydrogenase: mmsA.
  O-Phospho-L-homoserine <=> L-Threonine. O-Phospho-L-homoserine + H2O <=> L-Threonine + Orthophosphate (R01466, EC 4.2.3.1). Catalysed by threonine synthase: thrC (CH46_452).
  Reduced FMN <=> FMN. Reduced FMN + NAD+ <=> FMN + NADH + H+ (R05705, EC 1.5.1.36, 1.5.1.41). Catalysed by flavin reductase (NADH): hpaC (CH46_3353); NAD(P)H-flavin reductase: fre (CH46_1298).
  1-Dephospho-KDO2-lipid A <=> 1-PEtN-KDO2-lipid A. Phosphatidylethanolamine + 1-Dephospho-KDO2-lipid A <=> Diacylglycerol + 1-PEtN-KDO2-lipid A (R12202, EC 2.7.8.43). Catalysed by lipid A ethanolaminephosphotransferase: CH46_2730.
  L-Serine <=> Pyruvate. L-Serine <=> Pyruvate + Ammonia (R00220, EC 4.3.1.17, 4.3.1.19). Catalysed by L-serine dehydratase: CH46_3352; threonine dehydratase: ilvA, CH46_962.
  8-Amino-7-(carboxyamino)nonanoate <=> Dethiobiotin. 8-Amino-7-(carboxyamino)nonanoate + ATP <=> Dethiobiotin + ADP + Orthophosphate (R12934, EC 6.3.3.3). Catalysed by dethiobiotin synthetase: bioD.
  Decaprenol phosphate + UDP-N-acetyl-D-glucosamine <=> GlcNAc-pyrophosphoryldecaprenol. UDP-N-acetyl-D-glucosamine + Decaprenol phosphate <=> UMP + GlcNAc-pyrophosphoryldecaprenol (R12075, EC 2.7.8.35). Catalysed by UDP-GlcNAc:undecaprenyl-phosphate/decaprenyl-phosphate GlcNAc-1-phosphate transferase: wecA (CH46_1195).
  GDP-mannose <=> GDP-4-dehydro-6-deoxy-D-mannose. GDP-mannose <=> GDP-4-dehydro-6-deoxy-D-mannose + H2O (R00888, EC 4.2.1.47). Catalysed by GDPmannose 4,6-dehydratase: CH46_1996, CH46_1997.
  1D-myo-Inositol 3-phosphate <=> myo-Inositol. 1D-myo-Inositol 3-phosphate + H2O <=> myo-Inositol + Orthophosphate (R01187, EC 3.1.3.25). Catalysed by myo-inositol-1(or 4)-monophosphatase: suhB (CH46_2203).
  5-Hydroxy-L-tryptophan <=> Serotonin. 5-Hydroxy-L-tryptophan <=> Serotonin + CO2 (R02701, EC 4.1.1.28). Catalysed by aromatic-L-amino-acid/L-tryptophan decarboxylase: CH46_3938.
  3,4-Dihydroxy-L-phenylalanine <=> Dopamine. 3,4-Dihydroxy-L-phenylalanine <=> Dopamine + CO2 (R02080, EC 4.1.1.28). Catalysed by aromatic-L-amino-acid/L-tryptophan decarboxylase: CH46_3938.
  6-Phospho-D-gluconate <=> 2-Dehydro-3-deoxy-6-phospho-D-gluconate. 6-Phospho-D-gluconate <=> 2-Dehydro-3-deoxy-6-phospho-D-gluconate + H2O (R02036, EC 4.2.1.12). Catalysed by phosphogluconate dehydratase: edd (CH46_2581).
  (S)-Malate <=> Pyruvate + CO2. (S)-Malate + NADP+ <=> Pyruvate + CO2 + NADPH + H+ (R00216, EC 1.1.1.40). Catalysed by malate dehydrogenase (oxaloacetate-decarboxylating)(NADP+): CH46_2066.
  sn-Glycerol 3-phosphate <=> 1-Acyl-sn-glycerol 3-phosphate. sn-Glycerol 3-phosphate + Acyl-CoA <=> 1-Acyl-sn-glycerol 3-phosphate + CoA (R00851, EC 2.3.1.15). Catalysed by glycerol-3-phosphate O-acyltransferase: plsB (CH46_602).
  1-Acyl-sn-glycerol 3-phosphate <=> Phosphatidate. Phosphatidate + CoA <=> 1-Acyl-sn-glycerol 3-phosphate + Acyl-CoA (R02241, EC 2.3.1.51). Catalysed by 1-acyl-sn-glycerol-3-phosphate acyltransferase: plsC (CH46_246).
  (S)-1-Pyrroline-5-carboxylate <=> L-Proline. L-Proline + NAD+ <=> (S)-1-Pyrroline-5-carboxylate + NADH + H+ (R01248, EC 1.5.1.2). Catalysed by pyrroline-5-carboxylate reductase: proC.
  1,6-Anhydro-N-acetyl-beta-muramate <=> N-Acetylmuramic acid 6-phosphate. ATP + 1,6-Anhydro-N-acetyl-beta-muramate + H2O <=> ADP + N-Acetylmuramic acid 6-phosphate (R12755, EC 2.7.1.170). Catalysed by anhydro-N-acetylmuramic acid kinase: CH46_2735.
  Prephenate <=> L-Arogenate. Oxaloacetate + L-Arogenate <=> L-Aspartate + Prephenate (R01731, EC 2.6.1.57). Catalysed by aromatic-amino-acid transaminase: tyrB.
  alpha-D-Glucose 6-phosphate <=> D-Glucose 1-phosphate. D-Glucose 1-phosphate <=> alpha-D-Glucose 6-phosphate (R00959, EC 5.4.2.2). Catalysed by phosphoglucomutase: pgm.
  Pectin <=> Pectate. Pectin + n H2O <=> n Methanol + Pectate (R02362, EC 3.1.1.11). Catalysed by pectinesterase: pemA (CH46_492).
  L-Ornithine <=> D-Ornithine (R00672, EC 5.1.1.10). Catalysed by amino-acid racemase: CH46_2343; amino-acid racemase: alr.
  L-Arogenate <=> L-Phenylalanine. L-Arogenate <=> L-Phenylalanine + H2O + CO2 (R00691, EC 4.2.1.51, 4.2.1.91). Catalysed by cyclohexadienyl dehydratase: CH46_1752; chorismate mutase / prephenate dehydratase: CH46_1820.
  N-Acetyl-D-glucosamine <=> N-Acetyl-D-glucosamine 6-phosphate. ATP + N-Acetyl-D-glucosamine <=> ADP + N-Acetyl-D-glucosamine 6-phosphate (R01201, EC 2.7.1.59). Catalysed by N-acetylglucosamine kinase: CH46_3496.
  L-Ornithine <=> Putrescine. L-Ornithine <=> Putrescine + CO2 (R00670, EC 4.1.1.17). Catalysed by ornithine decarboxylase: CH46_4186.
  N-Acylsphingosine <=> Glucosylceramide. UDP-glucose + N-Acylsphingosine <=> UDP + Glucosylceramide (R01497, EC 2.4.1.80). Catalysed by ceramide glucosyltransferase: CH46_3132.
  Hexadecanoic acid <=> Palmitoyl-CoA. ATP + Hexadecanoic acid + CoA <=> AMP + Palmitoyl-CoA + Diphosphate (R01280, EC 6.2.1.3). Catalysed by long-chain-fatty-acid---CoA ligase: CH46_3036, CH46_377.
  Ubiquinone + NADH + H+ => Ubiquinol + NAD+. Ubiquinone + NADH + H+ + 4 H+ <=> Ubiquinol + NAD+ + 4 H+ (R11945, EC 7.1.1.2). Catalysed by NADH-quinone oxidoreductase subunit A: CH46_2559; NADH-quinone oxidoreductase subunit B: nuoB (CH46_2560); NADH-quinone oxidoreductase subunit E: nuoE (CH46_2562); NADH-quinone oxidoreductase subunit F: nuoF (CH46_2563); NADH-quinone oxidoreductase subunit G: nuoG (CH46_2564); NADH-quinone oxidoreductase subunit H: nuoH (CH46_2565); NADH-quinone oxidoreductase subunit I: CH46_2566; NADH-quinone oxidoreductase subunit J: nuoJ (CH46_2567); NADH-quinone oxidoreductase subunit K: nuoK (CH46_2568); NADH-quinone oxidoreductase subunit L: nuoL (CH46_2569); NADH-quinone oxidoreductase subunit M: nuoM (CH46_2570); NADH-quinone oxidoreductase subunit N: CH46_2571; NADH-quinone oxidoreductase subunit C/D: nuoD (CH46_2561).
  D-Ribose 5-phosphate <=> 5-Phospho-alpha-D-ribose 1-diphosphate. ATP + D-Ribose 5-phosphate <=> AMP + 5-Phospho-alpha-D-ribose 1-diphosphate (R01049, EC 2.7.6.1). Catalysed by ribose-phosphate pyrophosphokinase: prs (CH46_3099).
  2-Oxoadipate <=> Glutaryl-CoA. 2-Oxoadipate + CoA + NAD+ <=> Glutaryl-CoA + CO2 + NADH + H+ (R01933, EC 1.2.1.-). Catalysed by dihydrolipoyl dehydrogenase: CH46_1140, lpdA; 2-oxoglutarate dehydrogenase E2 component (dihydrolipoamide succinyltransferase): sucB.
  Cadaverine <=> N-Hydroxycadaverine. Cadaverine + FADH2 + Oxygen <=> N-Hydroxycadaverine + FAD + H2O (R13598, EC 1.14.13.-). Catalysed by putrescine/cadaverine/1,3-diaminopropane N-hydroxylase: CH46_3596.
  N-Hydroxycadaverine <=> N1-Hydroxy-N1-succinylcadaverine. N-Hydroxycadaverine + Succinyl-CoA <=> N1-Hydroxy-N1-succinylcadaverine + CoA (R13599, EC 2.3.1.-). Catalysed by hydroxycadaverine acyltransferase: CH46_3595.
  Malonyl-[acyl-carrier protein] + Hexadecanoyl-[acp] <=> 3-Oxostearoyl-[acp]. Hexadecanoyl-[acp] + Malonyl-[acyl-carrier protein] <=> 3-Oxostearoyl-[acp] + Acyl-carrier protein + CO2 (R07762, EC 2.3.1.179, 2.3.1.41). Catalysed by 3-oxoacyl-[acyl-carrier-protein] synthase I: fabB, CH46_3670; 3-oxoacyl-[acyl-carrier-protein] synthase II: fabF, CH46_3703.
  3-Oxostearoyl-[acp] <=> (3R)-3-Hydroxyoctadecanoyl-[acyl-carrier protein]. 3-Oxostearoyl-[acp] + NADPH + H+ <=> (3R)-3-Hydroxyoctadecanoyl-[acyl-carrier protein] + NADP+ (R07763, EC 1.1.1.100). Catalysed by 3-oxoacyl-[acyl-carrier protein] reductase: fabG, CH46_3669.
  (3R)-3-Hydroxyoctadecanoyl-[acyl-carrier protein] <=> (2E)-Octadecenoyl-[acp]. (3R)-3-Hydroxyoctadecanoyl-[acyl-carrier protein] <=> (2E)-Octadecenoyl-[acp] + H2O (R07764, EC 2.3.1.-, 4.2.1.-). Catalysed by 3-hydroxyacyl-[acyl-carrier-protein] dehydratase: CH46_3671, fabZ.
  Octanoic acid <=> [Lipoyl-carrier protein E2]-N6-octanoyl-L-lysine. ATP + Octanoic acid + Lipoyl-carrier protein E2 <=> [Lipoyl-carrier protein E2]-N6-octanoyl-L-lysine + AMP + Diphosphate (R12429, EC 6.3.1.20). Catalysed by lipoate---protein ligase: lplA (CH46_2691).
  Retinol <=> Retinal. Retinol + NAD+ <=> Retinal + NADH + H+ (R02124, EC 1.1.1.1). Catalysed by S-(hydroxymethyl)glutathione dehydrogenase / alcohol dehydrogenase: CH46_3624.
  CoA <=> Acyl-carrier protein. CoA + Apo-[acyl-carrier protein] <=> Adenosine 3',5'-bisphosphate + Acyl-carrier protein (R01625, EC 2.7.8.7). Catalysed by holo-[acyl-carrier protein] synthase: acpS (CH46_2175); enterobactin synthetase component D / holo-[acyl-carrier protein] synthase: CH46_3545.
  Acyl-carrier protein <=> Pantetheine 4'-phosphate. Acyl-carrier protein + H2O <=> Pantetheine 4'-phosphate + Apo-[acyl-carrier protein] (R01623, EC 3.1.4.14). Catalysed by acyl carrier protein phosphodiesterase: CH46_1909.
  Pantetheine 4'-phosphate <=> Dephospho-CoA. Dephospho-CoA + H2O <=> Pantetheine 4'-phosphate + AMP (R03036, EC 3.6.1.9). Catalysed by nucleoside triphosphate diphosphatase: mazG (CH46_1711).
  (S)-3-Hydroxybutanoyl-CoA <=> (R)-3-Hydroxybutanoyl-CoA (R03276, EC 5.1.2.3). Catalysed by 3-hydroxyacyl-CoA dehydrogenase / enoyl-CoA hydratase / 3-hydroxybutyryl-CoA epimerase: fadJ; 3-hydroxyacyl-CoA dehydrogenase / enoyl-CoA hydratase / 3-hydroxybutyryl-CoA epimerase / enoyl-CoA isomerase: fadB.
  Crotonoyl-CoA <=> Butanoyl-CoA. Butanoyl-CoA + NAD+ <=> Crotonoyl-CoA + NADH + H+ (R01171, EC 1.3.1.44). Catalysed by enoyl-[acyl-carrier protein] reductase / trans-2-enoyl-CoA reductase (NAD+): CH46_944.
  3-Oxopropanoate <=> beta-Alanine. beta-Alanine + 2-Oxoglutarate <=> 3-Oxopropanoate + L-Glutamate (R00908, EC 2.6.1.19). Catalysed by 4-aminobutyrate aminotransferase: gabT.
  Propanoyl-CoA <=> Propanoyl phosphate. Propanoyl-CoA + Orthophosphate <=> Propanoyl phosphate + CoA (R00921, EC 2.3.1.8). Catalysed by phosphate acetyltransferase: pta.
  Propanoyl-CoA <=> 2-Methylacetoacetyl-CoA. Propanoyl-CoA + Acetyl-CoA <=> CoA + 2-Methylacetoacetyl-CoA (R00927, EC 2.3.1.16). Catalysed by acetyl-CoA acyltransferase: fadA, fadI.
  2,5-Dichloro-4-oxohex-2-enedioate <=> 2,5-Dichloro-carboxymethylenebut-2-en-4-olide. 2,5-Dichloro-carboxymethylenebut-2-en-4-olide + H2O <=> 2,5-Dichloro-4-oxohex-2-enedioate (R06835, EC 3.1.1.45). Catalysed by carboxymethylenebutenolidase: CH46_1279.
  Fumarate <=> L-Aspartate. L-Aspartate <=> Fumarate + Ammonia (R00490, EC 4.3.1.1). Catalysed by aspartate ammonia-lyase: aspA (CH46_567).
  L-Glutamate <=> L-Glutamine. L-Glutamine + H2O <=> L-Glutamate + Ammonia (R00256, EC 3.5.1.2, 6.3.5.5). Catalysed by glutaminase: glsA (CH46_3176), glsA (CH46_4197); carbamoyl-phosphate synthase large subunit: carB; carbamoyl-phosphate synthase small subunit: carA.
  L-Glutamate <=> D-Glutamate (R00260, EC 5.1.1.3). Catalysed by glutamate racemase: murI (CH46_1149).
  2-Oxoglutarate <=> L-Glutamate. 2 L-Glutamate + NADP+ <=> L-Glutamine + 2-Oxoglutarate + NADPH + H+ (R00114, EC 1.4.1.13). Catalysed by glutamate synthase (NADPH) large chain: CH46_1533; glutamate synthase (NADPH) small chain: CH46_1532.
  L-Glutamate <=> (S)-1-Pyrroline-5-carboxylate. (S)-1-Pyrroline-5-carboxylate + NAD+ + 2 H2O <=> L-Glutamate + NADH + H+ (R00707, EC 1.2.1.88). Catalysed by RHH-type transcriptional regulator, proline utilization regulon repressor / proline dehydrogenase / delta 1-pyrroline-5-carboxylate dehydrogenase: CH46_3272.
  Glyoxylate <=> Glycolate. Glycolate + NADP+ <=> Glyoxylate + NADPH + H+ (R00465, EC 1.1.1.79). Catalysed by glyoxylate/hydroxypyruvate/2-ketogluconate reductase: CH46_972.
  (4R)-4-Hydroxy-2-oxoglutarate <=> L-erythro-4-Hydroxyglutamate. L-erythro-4-Hydroxyglutamate + 2-Oxoglutarate <=> (4R)-4-Hydroxy-2-oxoglutarate + L-Glutamate (R05052, EC 2.6.1.1). Catalysed by aspartate aminotransferase: aspC.
  L-erythro-4-Hydroxyglutamate <=> L-1-Pyrroline-3-hydroxy-5-carboxylate. L-1-Pyrroline-3-hydroxy-5-carboxylate + NAD+ + 2 H2O <=> L-erythro-4-Hydroxyglutamate + NADH + H+ (R04444, EC 1.2.1.88). Catalysed by RHH-type transcriptional regulator, proline utilization regulon repressor / proline dehydrogenase / delta 1-pyrroline-5-carboxylate dehydrogenase: CH46_3272.
  L-erythro-4-Hydroxyglutamate <=> L-1-Pyrroline-3-hydroxy-5-carboxylate. L-1-Pyrroline-3-hydroxy-5-carboxylate + NADP+ + 2 H2O <=> L-erythro-4-Hydroxyglutamate + NADPH + H+ (R04445, EC 1.2.1.88). Catalysed by RHH-type transcriptional regulator, proline utilization regulon repressor / proline dehydrogenase / delta 1-pyrroline-5-carboxylate dehydrogenase: CH46_3272.
  L-erythro-4-Hydroxyglutamate <=> L-4-Hydroxyglutamate semialdehyde. L-erythro-4-Hydroxyglutamate + NADH + H+ <=> L-4-Hydroxyglutamate semialdehyde + NAD+ + H2O (R05051, EC 1.2.1.88). Catalysed by RHH-type transcriptional regulator, proline utilization regulon repressor / proline dehydrogenase / delta 1-pyrroline-5-carboxylate dehydrogenase: CH46_3272.
  Pyridoxine <=> Pyridoxine phosphate. ATP + Pyridoxine <=> ADP + Pyridoxine phosphate (R01909, EC 2.7.1.35). Catalysed by pyridoxine kinase: CH46_2739.
  Glycine <=> L-2-Amino-3-oxobutanoic acid. Acetyl-CoA + Glycine <=> CoA + L-2-Amino-3-oxobutanoic acid (R00371, EC 2.3.1.29). Catalysed by glycine C-acetyltransferase: kbl (CH46_855).
  Glycine <=> L-Threonine. L-Threonine <=> Glycine + Acetaldehyde (R00751, EC 4.1.2.48). Catalysed by threonine aldolase: ltaE (CH46_3772).
  L-Threonine <=> L-2-Amino-3-oxobutanoic acid. L-Threonine + NAD+ <=> L-2-Amino-3-oxobutanoic acid + NADH + H+ (R01465, EC 1.1.1.103). Catalysed by threonine 3-dehydrogenase: tdh (CH46_854).
  Ammonia <=> Hydroxylamine. Ammonia + NAD+ + H2O <=> Hydroxylamine + NADH + H+ (R00143, EC 1.7.99.1). Catalysed by hydroxylamine reductase: hcp (CH46_3769).
  Carbamoyl phosphate + Oxamate <=> Oxalureate. Carbamoyl phosphate + Oxamate <=> Orthophosphate + Oxalureate (R02937, EC 2.1.3.5). Catalysed by oxamate carbamoyltransferase: CH46_1846.
  Pyruvate <=> (S)-Lactate. (S)-Lactate + 2 Ferricytochrome c <=> Pyruvate + 2 Ferrocytochrome c + 2 H+ (R00196, EC 1.1.2.3). Catalysed by L-lactate dehydrogenase (cytochrome): lldD (CH46_3557).
  Acetate <=> Acetyl adenylate. ATP + Acetate <=> Diphosphate + Acetyl adenylate (R00316, EC 6.2.1.1). Catalysed by acetyl-CoA synthetase: acs.
  Acetyl adenylate <=> Acetyl-CoA. Acetyl adenylate + CoA <=> AMP + Acetyl-CoA (R00236, EC 6.2.1.1). Catalysed by acetyl-CoA synthetase: acs.
  Methylphosphonate <=> alpha-D-Ribose 1-methylphosphonate 5-triphosphate. ATP + Methylphosphonate <=> alpha-D-Ribose 1-methylphosphonate 5-triphosphate + Adenine (R10185, EC 2.7.8.37). Catalysed by alpha-D-ribose 1-methylphosphonate 5-triphosphate synthase subunit PhnL: phnL (CH46_1627); alpha-D-ribose 1-methylphosphonate 5-triphosphate synthase subunit PhnI: CH46_1630; alpha-D-ribose 1-methylphosphonate 5-triphosphate synthase subunit PhnH: phnH (CH46_1631); alpha-D-ribose 1-methylphosphonate 5-triphosphate synthase subunit PhnG: phnG (CH46_1632).
  alpha-D-Ribose 1-methylphosphonate 5-triphosphate <=> alpha-D-Ribose 1-methylphosphonate 5-phosphate. alpha-D-Ribose 1-methylphosphonate 5-triphosphate + H2O <=> alpha-D-Ribose 1-methylphosphonate 5-phosphate + Diphosphate (R10186, EC 3.6.1.63). Catalysed by alpha-D-ribose 1-methylphosphonate 5-triphosphate diphosphatase: phnM (CH46_1626).
  alpha-D-Ribose 1-methylphosphonate 5-phosphate <=> alpha-D-Ribose 1,2-cyclic phosphate 5-phosphate. alpha-D-Ribose 1-methylphosphonate 5-phosphate + S-Adenosyl-L-methionine + Reduced acceptor <=> alpha-D-Ribose 1,2-cyclic phosphate 5-phosphate + Methane + L-Methionine + 5'-Deoxyadenosine + Acceptor (R10204, EC 4.7.1.1). Catalysed by alpha-D-ribose 1-methylphosphonate 5-phosphate C-P lyase: phnJ (CH46_1629).
  alpha-D-Ribose 1,2-cyclic phosphate 5-phosphate <=> D-Ribose 1,5-bisphosphate. alpha-D-Ribose 1,2-cyclic phosphate 5-phosphate + H2O <=> D-Ribose 1,5-bisphosphate (R10205, EC 3.1.4.55). Catalysed by phosphoribosyl 1,2-cyclic phosphate phosphodiesterase: phnP (CH46_1624).
  D-Ribose 1,5-bisphosphate <=> 5-Phospho-alpha-D-ribose 1-diphosphate. D-Ribose 1,5-bisphosphate + ATP <=> 5-Phospho-alpha-D-ribose 1-diphosphate + ADP (R06836, EC 2.7.4.23). Catalysed by ribose 1,5-bisphosphokinase: phnN (CH46_1625).
  Acetyl phosphate <=> Acetate. Acetyl phosphate + H2O <=> Acetate + Orthophosphate (R00317, EC 3.6.1.7). Catalysed by acylphosphatase: yccX (CH46_3681).
  Pyruvate <=> Acetyl-CoA. Acetyl-CoA + Formate <=> CoA + Pyruvate (R00212, EC 2.3.1.54). Catalysed by formate C-acetyltransferase: pflB (CH46_3745).
  Pyruvate <=> (R)-Lactate. (R)-Lactate + NAD+ <=> Pyruvate + NADH + H+ (R00704, EC 1.1.1.28). Catalysed by D-lactate dehydrogenase (quinone): CH46_3954; D-lactate dehydrogenase: ldhA (CH46_2778).
  Pyruvate <=> L-Cysteine. L-Cysteine + H2O <=> Hydrogen sulfide + Pyruvate + Ammonia (R00782, EC 4.4.1.13). Catalysed by cysteine-S-conjugate beta-lyase: metC; cysteine-S-conjugate beta-lyase: CH46_2092.
  L-Cystine <=> Thiocysteine. L-Cystine + H2O <=> Pyruvate + Ammonia + Thiocysteine (R02408, EC 4.4.1.13). Catalysed by cysteine-S-conjugate beta-lyase: metC; cysteine-S-conjugate beta-lyase: CH46_2092.
  L-Cysteate <=> 3-Sulfopyruvate. L-Cysteate + 2-Oxoglutarate <=> 3-Sulfopyruvate + L-Glutamate (R02433, EC 2.6.1.1). Catalysed by aspartate aminotransferase: aspC.
  D-Alanine <=> D-Alanyl-D-alanine. ATP + 2 D-Alanine <=> ADP + Orthophosphate + D-Alanyl-D-alanine (R01150, EC 6.3.2.4). Catalysed by D-alanine-D-alanine ligase: CH46_360.
  Pyruvate <=> Mercaptopyruvate. Mercaptopyruvate + Thioredoxin <=> Hydrogen sulfide + Pyruvate + Thioredoxin disulfide (R03105, EC 2.8.1.2). Catalysed by thiosulfate/3-mercaptopyruvate sulfurtransferase: CH46_3937.
  L-Cysteine <=> D-Cysteine (R00903, EC 5.1.1.10). Catalysed by amino-acid racemase: CH46_2343; amino-acid racemase: alr.
  D-Cysteine <=> Pyruvate. D-Cysteine + H2O <=> Hydrogen sulfide + Ammonia + Pyruvate (R01874, EC 4.4.1.15). Catalysed by D-cysteine desulfhydrase: dcyD (CH46_3278).
  Pyruvate <=> Acetate. Pyruvate + Ubiquinone + H2O <=> Acetate + Ubiquinol + CO2 (R03145, EC 1.2.5.1). Catalysed by pyruvate dehydrogenase (quinone): CH46_3771.
  3-Sulfinylpyruvate <=> 3-Sulfino-L-alanine. 3-Sulfino-L-alanine + 2-Oxoglutarate <=> 3-Sulfinylpyruvate + L-Glutamate (R02619, EC 2.6.1.1). Catalysed by aspartate aminotransferase: aspC.
  L-Cysteine + [Enzyme]-cysteine <=> [Enzyme]-S-sulfanylcysteine. [Enzyme]-cysteine + L-Cysteine <=> [Enzyme]-S-sulfanylcysteine + L-Alanine (R07460, EC 2.8.1.7). Catalysed by cysteine desulfurase: iscS (CH46_2206), CH46_2972.
  Pyruvate <=> (R)-Lactate. (R)-Lactate + Quinone <=> Pyruvate + Hydroquinone (R11591, EC 1.1.5.12). Catalysed by D-lactate dehydrogenase (quinone): CH46_3954.
  Mercaptopyruvate <=> L-Cysteine. L-Cysteine + 2-Oxoglutarate <=> Mercaptopyruvate + Glutamate (R00896, EC 2.6.1.1). Catalysed by aspartate aminotransferase: aspC.
  Methylglyoxal <=> Hydroxyacetone. Methylglyoxal + NADPH + H+ <=> Hydroxyacetone + NADP+ (R02528, EC 1.1.1.-). Catalysed by NADP-dependent alcohol dehydrogenase: yqhD (CH46_241).
  Phosphoenolpyruvate <=> Pyruvate. Nucleoside triphosphate + Pyruvate <=> NDP + Phosphoenolpyruvate (R02320, EC 2.7.1.40). Catalysed by pyruvate kinase: pyk.
  Oxaloacetate <=> L-Aspartate. L-Aspartate + H2O + Oxygen <=> Oxaloacetate + Ammonia + Hydrogen peroxide (R00357, EC 1.4.3.16). Catalysed by L-aspartate oxidase: nadB.
  2-Oxoglutarate <=> Succinyl-CoA. 2-Oxoglutarate + CoA + NAD+ <=> Succinyl-CoA + CO2 + NADH + H+ (R08549, EC 1.2.1.105). Catalysed by 2-oxoglutarate dehydrogenase E1 component: sucA; dihydrolipoyl dehydrogenase: CH46_1140, lpdA; 2-oxoglutarate dehydrogenase E2 component (dihydrolipoamide succinyltransferase): sucB.
  D-Glutamate <=> D-Glutamine. D-Glutamine + H2O <=> D-Glutamate + Ammonia (R01579, EC 3.5.1.2). Catalysed by glutaminase: glsA.
  L-Glutamine <=> D-Glutamine (R00579, EC 5.1.1.10). Catalysed by amino-acid racemase: CH46_2343; amino-acid racemase: alr.
  (3S)-Citramalyl-CoA <=> Itaconyl-CoA. (3S)-Citramalyl-CoA <=> Itaconyl-CoA + H2O (R02491, EC 4.2.1.56). Catalysed by itaconyl-CoA hydratase: CH46_3188.
  Long-chain acyl-[acyl-carrier protein] <=> 5'-Methylthioadenosine. Acyl-[acyl-carrier protein] + S-Adenosyl-L-methionine <=> Acyl-carrier protein + 5'-Methylthioadenosine + N-Acyl-L-homoserine lactone (R08940, EC 2.3.1.184). Catalysed by acyl homoserine lactone synthase: esaI (CH46_2652), esaI (CH46_4160).
  Succinate semialdehyde <=> 2,4-Dihydroxyhept-2-enedioate. Succinate semialdehyde + Pyruvate <=> 2,4-Dihydroxyhept-2-enedioate (R01647, EC 4.1.2.52). Catalysed by 4-hydroxy-2-oxoheptanedioate aldolase: hpaI (CH46_3356).
  2-Methylprop-2-enoyl-CoA <=> (S)-3-Hydroxyisobutyryl-CoA. 2-Methylprop-2-enoyl-CoA + H2O <=> (S)-3-Hydroxyisobutyryl-CoA (R04224, EC 4.2.1.17). Catalysed by 3-hydroxyacyl-CoA dehydrogenase / enoyl-CoA hydratase / 3-hydroxybutyryl-CoA epimerase: fadJ; 3-hydroxyacyl-CoA dehydrogenase / enoyl-CoA hydratase / 3-hydroxybutyryl-CoA epimerase / enoyl-CoA isomerase: fadB.
  (S)-Methylmalonate semialdehyde <=> Propanoyl-CoA. (S)-Methylmalonate semialdehyde + CoA + NAD+ <=> Propanoyl-CoA + CO2 + NADH + H+ (R00935, EC 1.2.1.27). Catalysed by malonate-semialdehyde dehydrogenase (acetylating) / methylmalonate-semialdehyde dehydrogenase: mmsA.
  (9Z,12Z,15Z)-Octadecatrienoic acid <=> Phosphatidylcholine. Phosphatidylcholine + H2O <=> 1-Acyl-sn-glycero-3-phosphocholine + (9Z,12Z,15Z)-Octadecatrienoic acid (R07859, EC 3.1.1.4). Catalysed by phospholipase A1/A2: pldA (CH46_1232).
  (9Z,12Z,15Z)-Octadecatrienoic acid <=> Phosphatidylcholine. Phosphatidylcholine + H2O <=> 2-Acyl-sn-glycero-3-phosphocholine + (9Z,12Z,15Z)-Octadecatrienoic acid (R07860, EC 3.1.1.32). Catalysed by phospholipase A1/A2: pldA.
  D-Phenylalanine <=> Phenylpyruvate. D-Phenylalanine + H2O + Quinone <=> Phenylpyruvate + Ammonia + Hydroquinone (R01374, EC 1.4.5.1). Catalysed by D-amino-acid dehydrogenase: CH46_2965.
  L-Phenylalanine <=> 2-Phenylacetamide. L-Phenylalanine + Oxygen <=> 2-Phenylacetamide + CO2 (R00698, EC 1.11.1.21). Catalysed by catalase-peroxidase: katG (CH46_1776).
